Organism: Homo sapiens
Category: Metabolic

Reactions
1. NADH + Dihydroxyacetone phosphate + Hydrogen Ion => NAD + Glycerol 3-phosphate; enzyme: Glycerol-3-phosphate dehydrogenase [NAD(+)], cytoplasmic (GPD1)
2. Isodocosanoyl-CoA + Glycerol 3-phosphate => Coenzyme A + LPA(i-22:0/0:0); enzyme: Glycerol-3-phosphate acyltransferase 1, mitochondrial (GPAM)
3. Isotetracosanoyl-CoA + LPA(i-22:0/0:0) => Coenzyme A + PA(i-22:0/i-24:0); enzyme: 1-acyl-sn-glycerol-3-phosphate acyltransferase alpha (AGPAT1)
4. Water + PA(i-22:0/i-24:0) => DG(i-22:0/i-24:0/0:0) + Phosphate; enzyme: Phosphatidate phosphatase LPIN1 (LPIN1)
5. DG(i-22:0/i-24:0/0:0) + Isoeicosanoyl-CoA => Coenzyme A + TG(i-22:0/i-24:0/i-20:0); enzyme: Diacylglycerol O-acyltransferase 1 (DGAT1)

Linked pathways
Glycolysis via Dihydroxyacetone phosphate

Proteins
Glycerol-3-phosphate acyltransferase 1, mitochondrial (GPAM, Q9HCL2); Glycerol-3-phosphate dehydrogenase [NAD(+)], cytoplasmic (GPD1, P21695); 1-acyl-sn-glycerol-3-phosphate acyltransferase alpha (AGPAT1, Q99943); Diacylglycerol O-acyltransferase 1 (DGAT1, O75907); Phosphatidate phosphatase LPIN1 (LPIN1, Q14693)

Metabolites
Coenzyme A; DG(i-22:0/i-24:0/0:0); Dihydroxyacetone phosphate; Glycerol 3-phosphate; Hydrogen Ion; Isodocosanoyl-CoA; Isoeicosanoyl-CoA; Isotetracosanoyl-CoA; LPA(i-22:0/0:0); NAD; NADH; PA(i-22:0/i-24:0); Phosphate; TG(i-22:0/i-24:0/i-20:0); Water

Description
A triglyceride (TG, triacylglycerol, TAG, or triacylglyceride) is an ester derived from glycerol and three fatty acids. Triglycerides are the main constituents of body fat in humans and other animals, as well as vegetable fat. They are also present in the blood to enable the bidirectional transference of adipose fat and blood glucose from the liver, and are a major component of human skin oils. (Wikipedia) De novo biosynthesis of triglycerides is also known as the phosphatidic acid pathway, and it is mainly associated with the liver and adipose tissue. All membrane-localized enzymes are coloured dark green in the image. First, dihydroxyacetone phosphate (or glycerone phosphate) from glycolysis is used by the cytosolic enzyme glycerol-3-phosphate dehydrogenase [NAD(+)] to synthesize sn-glycerol 3-phosphate. Second, the mitochondrial outer membrane enzyme glycerol-3-phosphate acyltransferase esterifies an acyl-group to the sn-1 position of sn-glycerol 3-phosphate to form 1-acyl-sn-glycerol 3-phosphate (lysophosphatidic acid or LPA). The next three steps are localized to the endoplasmic reticulum membrane. The enzyme 1-acyl-sn-glycerol-3-phosphate acyltransferase converts LPA into phosphatidic acid (1,2-diacyl-sn-glycerol 3-phosphate) by esterifying an acyl-group to the sn-2 position of the glycerol backbone. Next, magnesium-dependent phosphatidate phosphatase catalyzes the conversion of phosphatidic acid into diacylglycerol. Last, the enzyme diacylglycerol O-acyltransferase synthesizes triacylglycerol from diacylglycerol and a fatty acyl-CoA.

References
PMID 18238778, PMID 21873652, PMID 16214399, PMID 8944226, PMID 24549054, PMID 7772607, PMID 14702039, PMID 17974005

Pathway: De Novo Triacylglycerol Biosynthesis TG(i-22:0/i-24:0/i-20:0) (SMP0042447, PW043351)